Cardiolipin Biosynthesis CL(i-12:0/a-15:0/i-22:0/i-20:0) (SMP0050070, PW050978)

Organism: Homo sapiens
Category: Disease

Summary
Cardiolipin (CL) is an important component of the inner mitochondrial membrane where it constitutes about 20% of the total lipid composition. It is essential for the optimal function of numerous enzymes that are involved in mitochondrial energy metabolism. (Wikipedia) Cardiolipin biosynthesis occurs mainly in the mitochondria, but there also exists an alternative synthesis route for CDP-diacylglycerol that takes place in the endoplasmic reticulum. This second route may supplement this pathway. All membrane-localized enzymes are coloured dark green in the image. First, dihydroxyacetone phosphate (or glycerone phosphate) from glycolysis is used by the cytosolic enzyme glycerol-3-phosphate dehydrogenase [NAD(+)] to synthesize sn-glycerol 3-phosphate. Second, the mitochondrial outer membrane enzyme glycerol-3-phosphate acyltransferase esterifies an acyl-group to the sn-1 position of sn-glycerol 3-phosphate to form 1-acyl-sn-glycerol 3-phosphate (lysophosphatidic acid or LPA). Third, the enzyme 1-acyl-sn-glycerol-3-phosphate acyltransferase converts LPA into phosphatidic acid (PA or 1,2-diacyl-sn-glycerol 3-phosphate) by esterifying an acyl-group to the sn-2 position of the glycerol backbone. PA is then transferred to the inner mitochondrial membrane to continue cardiolipin synthesis. Fourth, magnesium-dependent phosphatidate cytidylyltransferase catalyzes the conversion of PA into CDP-diacylglycerol. Fifth, CDP-diacylglycerol--glycerol-3-phosphate 3-phosphatidyltransferase synthesizes phosphatidylglycerophosphate (PGP). Sixth, phosphatidylglycerophosphatase and protein-tyrosine phosphatase dephosphorylates PGP to form phosphatidylglycerol (PG). Last, cardiolipin synthase catalyzes the synthesis of cardiolipin by transferring a phosphatidyl group from a second CDP-diacylglycerol to PG. It requires a divalent metal cation cofactor. Newly synthesized cardiolipins undergo remodeling, a process carried out by the enzyme tafazzin. A mutated tafazzin gene disrupts this post-synthetic remodeling and causes Barth syndrome (BTHS), an X-linked human disease (PMID: 16973164). BTHS patients seem to lack acyl specificity and consequently, many potential cardiolipin species can exist (PMID: 16226238).

Steps
1. NADH + Dihydroxyacetone phosphate + Hydrogen Ion => NAD + Glycerol 3-phosphate; catalyst: Glycerol-3-phosphate dehydrogenase [NAD(+)], cytoplasmic (GPD1)
2. Isododecanoyl-CoA + Glycerol 3-phosphate => Coenzyme A + LPA(i-12:0/0:0); catalyst: Glycerol-3-phosphate acyltransferase 1, mitochondrial (GPAM)
3. LPA(i-12:0/0:0) + Anteisopentadecanoyl-CoA => Coenzyme A + PA(i-12:0/a-15:0); catalyst: 1-acyl-sn-glycerol-3-phosphate acyltransferase epsilon (AGPAT5)
4. Cytidine triphosphate + PA(i-12:0/a-15:0) => CDP-DG(i-12:0/a-15:0) + Pyrophosphate; catalyst: Phosphatidate cytidylyltransferase 2 (CDS2); EC 2.7.7.41
5. CDP-DG(i-12:0/a-15:0) + Glycerol 3-phosphate => Cytidine monophosphate + PGP(i-12:0/a-15:0); catalyst: CDP-diacylglycerol--glycerol-3-phosphate 3-phosphatidyltransferase, mitochondrial (PGS1); EC 2.7.8.5
6. Water + PGP(i-12:0/a-15:0) => PG(i-12:0/a-15:0) + Phosphate; catalyst: Phosphatidylglycerophosphatase and protein-tyrosine phosphatase 1 (PTPMT1)
7. PG(i-12:0/a-15:0) + CDP-DG(i-22:0/i-20:0) => Cytidine monophosphate + CL(i-12:0/a-15:0/i-22:0/i-20:0); catalyst: Cardiolipin synthase (CRLS1)

Linked pathways
Glycolysis via Dihydroxyacetone phosphate

Proteins
Phosphatidate cytidylyltransferase 2 (CDS2, O95674); Cardiolipin synthase (CRLS1, Q9UJA2); CDP-diacylglycerol--glycerol-3-phosphate 3-phosphatidyltransferase, mitochondrial (PGS1, Q32NB8); Glycerol-3-phosphate acyltransferase 1, mitochondrial (GPAM, Q9HCL2); Glycerol-3-phosphate dehydrogenase [NAD(+)], cytoplasmic (GPD1, P21695); Phosphatidylglycerophosphatase and protein-tyrosine phosphatase 1 (PTPMT1, Q8WUK0); 1-acyl-sn-glycerol-3-phosphate acyltransferase epsilon (AGPAT5, Q9NUQ2)

Metabolites
Anteisopentadecanoyl-CoA; CDP-DG(i-12:0/a-15:0); CDP-DG(i-22:0/i-20:0); CL(i-12:0/a-15:0/i-22:0/i-20:0); Coenzyme A; Cytidine monophosphate; Cytidine triphosphate; Dihydroxyacetone phosphate; Glycerol 3-phosphate; Hydrogen Ion; Isododecanoyl-CoA; LPA(i-12:0/0:0); NAD; NADH; PA(i-12:0/a-15:0); PG(i-12:0/a-15:0); PGP(i-12:0/a-15:0); Phosphate; Pyrophosphate; Water

References
PMID 16678169, PMID 21173190, PMID 22409430, PMID 18238778, PMID 16460752, PMID 24549054, PMID 7772607, PMID 14702039, PMID 17974005